Transport [erm, gm] in Saccharomyces cerevisiae S288C
Subsystem of The Consensus Genome-Scale Metabolic Model of Yeast (hongzhonglu/digital_cell_course), a genome-scale metabolic model of Saccharomyces cerevisiae S288C. It holds 40 reactions and 3 genes.

- diglyceride (1-16:0, 2-16:1) [endoplasmic reticulum membrane] <=> diglyceride (1-16:0, 2-16:1) [Golgi membrane]. diglyceride (1-16:0, 2-16:1) transport, ER membrane-Golgi membrane, no gene assigned.
- diglyceride (1-16:1, 2-16:1) [endoplasmic reticulum membrane] <=> diglyceride (1-16:1, 2-16:1) [Golgi membrane]. diglyceride (1-16:1, 2-16:1) transport, ER membrane-Golgi membrane, no gene assigned.
- diglyceride (1-18:0, 2-16:1) [endoplasmic reticulum membrane] <=> diglyceride (1-18:0, 2-16:1) [Golgi membrane]. diglyceride (1-18:0, 2-16:1) transport, ER membrane-Golgi membrane, no gene assigned.
- diglyceride (1-18:1, 2-16:1) [endoplasmic reticulum membrane] <=> diglyceride (1-18:1, 2-16:1) [Golgi membrane]. diglyceride (1-18:1, 2-16:1) transport, ER membrane-Golgi membrane, no gene assigned.
- diglyceride (1-16:0, 2-18:1) [endoplasmic reticulum membrane] <=> diglyceride (1-16:0, 2-18:1) [Golgi membrane]. diglyceride (1-16:0, 2-18:1) transport, ER membrane-Golgi membrane, no gene assigned.
- diglyceride (1-16:1, 2-18:1) [endoplasmic reticulum membrane] <=> diglyceride (1-16:1, 2-18:1) [Golgi membrane]. diglyceride (1-16:1, 2-18:1) transport, ER membrane-Golgi membrane, no gene assigned.
- diglyceride (1-18:0, 2-18:1) [endoplasmic reticulum membrane] <=> diglyceride (1-18:0, 2-18:1) [Golgi membrane]. diglyceride (1-18:0, 2-18:1) transport, ER membrane-Golgi membrane, no gene assigned.
- diglyceride (1-18:1, 2-18:1) [endoplasmic reticulum membrane] <=> diglyceride (1-18:1, 2-18:1) [Golgi membrane]. diglyceride (1-18:1, 2-18:1) transport, ER membrane-Golgi membrane, no gene assigned.
- phosphatidate (1-16:0, 2-16:1) [endoplasmic reticulum membrane] <=> phosphatidate (1-16:0, 2-16:1) [Golgi membrane]. phosphatidate (1-16:0, 2-16:1) transport, ER membrane-Golgi membrane, no gene assigned.
- phosphatidate (1-16:1, 2-16:1) [endoplasmic reticulum membrane] <=> phosphatidate (1-16:1, 2-16:1) [Golgi membrane]. phosphatidate (1-16:1, 2-16:1) transport, ER membrane-Golgi membrane, no gene assigned.
- phosphatidate (1-18:0, 2-16:1) [endoplasmic reticulum membrane] <=> phosphatidate (1-18:0, 2-16:1) [Golgi membrane]. phosphatidate (1-18:0, 2-16:1) transport, ER membrane-Golgi membrane, no gene assigned.
- phosphatidate (1-18:1, 2-16:1) [endoplasmic reticulum membrane] <=> phosphatidate (1-18:1, 2-16:1) [Golgi membrane]. phosphatidate (1-18:1, 2-16:1) transport, ER membrane-Golgi membrane, no gene assigned.
- phosphatidate (1-16:0, 2-18:1) [endoplasmic reticulum membrane] <=> phosphatidate (1-16:0, 2-18:1) [Golgi membrane]. phosphatidate (1-16:0, 2-18:1) transport, ER membrane-Golgi membrane, no gene assigned.
- phosphatidate (1-16:1, 2-18:1) [endoplasmic reticulum membrane] <=> phosphatidate (1-16:1, 2-18:1) [Golgi membrane]. phosphatidate (1-16:1, 2-18:1) transport, ER membrane-Golgi membrane, no gene assigned.
- phosphatidate (1-18:0, 2-18:1) [endoplasmic reticulum membrane] <=> phosphatidate (1-18:0, 2-18:1) [Golgi membrane]. phosphatidate (1-18:0, 2-18:1) transport, ER membrane-Golgi membrane, no gene assigned.
- phosphatidate (1-18:1, 2-18:1) [endoplasmic reticulum membrane] <=> phosphatidate (1-18:1, 2-18:1) [Golgi membrane]. phosphatidate (1-18:1, 2-18:1) transport, ER membrane-Golgi membrane, no gene assigned.
- 1-phosphatidyl-1D-myo-inositol (1-16:0, 2-16:1) [endoplasmic reticulum membrane] <=> 1-phosphatidyl-1D-myo-inositol (1-16:0, 2-16:1) [Golgi membrane]. 1-phosphatidyl-1D-myo-inositol (1-16:0, 2-16:1) transport, ER membrane-Golgi membrane, no gene assigned.
- 1-phosphatidyl-1D-myo-inositol (1-16:1, 2-16:1) [endoplasmic reticulum membrane] <=> 1-phosphatidyl-1D-myo-inositol (1-16:1, 2-16:1) [Golgi membrane]. 1-phosphatidyl-1D-myo-inositol (1-16:1, 2-16:1) transport, ER membrane-Golgi membrane, no gene assigned.
- 1-phosphatidyl-1D-myo-inositol (1-18:0, 2-16:1) [endoplasmic reticulum membrane] <=> 1-phosphatidyl-1D-myo-inositol (1-18:0, 2-16:1) [Golgi membrane]. 1-phosphatidyl-1D-myo-inositol (1-18:0, 2-16:1) transport, ER membrane-Golgi membrane, no gene assigned.
- 1-phosphatidyl-1D-myo-inositol (1-18:1, 2-16:1) [endoplasmic reticulum membrane] <=> 1-phosphatidyl-1D-myo-inositol (1-18:1, 2-16:1) [Golgi membrane]. 1-phosphatidyl-1D-myo-inositol (1-18:1, 2-16:1) transport, ER membrane-Golgi membrane, no gene assigned.
- 1-phosphatidyl-1D-myo-inositol (1-16:0, 2-18:1) [endoplasmic reticulum membrane] <=> 1-phosphatidyl-1D-myo-inositol (1-16:0, 2-18:1) [Golgi membrane]. 1-phosphatidyl-1D-myo-inositol (1-16:0, 2-18:1) transport, ER membrane-Golgi membrane, no gene assigned.
- 1-phosphatidyl-1D-myo-inositol (1-16:1, 2-18:1) [endoplasmic reticulum membrane] <=> 1-phosphatidyl-1D-myo-inositol (1-16:1, 2-18:1) [Golgi membrane]. 1-phosphatidyl-1D-myo-inositol (1-16:1, 2-18:1) transport, ER membrane-Golgi membrane, no gene assigned.
- 1-phosphatidyl-1D-myo-inositol (1-18:0, 2-18:1) [endoplasmic reticulum membrane] <=> 1-phosphatidyl-1D-myo-inositol (1-18:0, 2-18:1) [Golgi membrane]. 1-phosphatidyl-1D-myo-inositol (1-18:0, 2-18:1) transport, ER membrane-Golgi membrane, no gene assigned.
- 1-phosphatidyl-1D-myo-inositol (1-18:1, 2-18:1) [endoplasmic reticulum membrane] <=> 1-phosphatidyl-1D-myo-inositol (1-18:1, 2-18:1) [Golgi membrane]. 1-phosphatidyl-1D-myo-inositol (1-18:1, 2-18:1) transport, ER membrane-Golgi membrane, no gene assigned.
- phosphatidyl-L-serine (1-16:0, 2-16:1) [endoplasmic reticulum membrane] <=> phosphatidyl-L-serine (1-16:0, 2-16:1) [Golgi membrane]. phosphatidyl-L-serine (1-16:0, 2-16:1) transport, ER membrane-Golgi membrane, encoded by NEO1 or DNF3.
- phosphatidyl-L-serine (1-16:1, 2-16:1) [endoplasmic reticulum membrane] <=> phosphatidyl-L-serine (1-16:1, 2-16:1) [Golgi membrane]. phosphatidyl-L-serine (1-16:1, 2-16:1) transport, ER membrane-Golgi membrane, encoded by NEO1 or DNF3.
- phosphatidyl-L-serine (1-18:0, 2-16:1) [endoplasmic reticulum membrane] <=> phosphatidyl-L-serine (1-18:0, 2-16:1) [Golgi membrane]. phosphatidyl-L-serine (1-18:0, 2-16:1) transport, ER membrane-Golgi membrane, encoded by NEO1 or DNF3.
- phosphatidyl-L-serine (1-18:1, 2-16:1) [endoplasmic reticulum membrane] <=> phosphatidyl-L-serine (1-18:1, 2-16:1) [Golgi membrane]. phosphatidyl-L-serine (1-18:1, 2-16:1) transport, ER membrane-Golgi membrane, encoded by NEO1 or DNF3.
- phosphatidyl-L-serine (1-16:0, 2-18:1) [endoplasmic reticulum membrane] <=> phosphatidyl-L-serine (1-16:0, 2-18:1) [Golgi membrane]. phosphatidyl-L-serine (1-16:0, 2-18:1) transport, ER membrane-Golgi membrane, encoded by NEO1 or DNF3.
- phosphatidyl-L-serine (1-16:1, 2-18:1) [endoplasmic reticulum membrane] <=> phosphatidyl-L-serine (1-16:1, 2-18:1) [Golgi membrane]. phosphatidyl-L-serine (1-16:1, 2-18:1) transport, ER membrane-Golgi membrane, encoded by NEO1 or DNF3.
- phosphatidyl-L-serine (1-18:0, 2-18:1) [endoplasmic reticulum membrane] <=> phosphatidyl-L-serine (1-18:0, 2-18:1) [Golgi membrane]. phosphatidyl-L-serine (1-18:0, 2-18:1) transport, ER membrane-Golgi membrane, encoded by NEO1 or DNF3.
- phosphatidyl-L-serine (1-18:1, 2-18:1) [endoplasmic reticulum membrane] <=> phosphatidyl-L-serine (1-18:1, 2-18:1) [Golgi membrane]. phosphatidyl-L-serine (1-18:1, 2-18:1) transport, ER membrane-Golgi membrane, encoded by NEO1 or DNF3.
- phosphatidylethanolamine (1-16:0, 2-16:1) [Golgi membrane] <=> phosphatidylethanolamine (1-16:0, 2-16:1) [endoplasmic reticulum membrane]. phosphatidylethanolamine (1-16:0, 2-16:1) transport, Golgi membrane-ER membrane, encoded by DRS2.
- phosphatidylethanolamine (1-16:1, 2-16:1) [Golgi membrane] <=> phosphatidylethanolamine (1-16:1, 2-16:1) [endoplasmic reticulum membrane]. phosphatidylethanolamine (1-16:1, 2-16:1) transport, Golgi membrane-ER membrane, encoded by DRS2.
- phosphatidylethanolamine (1-18:0, 2-16:1) [Golgi membrane] <=> phosphatidylethanolamine (1-18:0, 2-16:1) [endoplasmic reticulum membrane]. phosphatidylethanolamine (1-18:0, 2-16:1) transport, Golgi membrane-ER membrane, encoded by DRS2.
- phosphatidylethanolamine (1-18:1, 2-16:1) [Golgi membrane] <=> phosphatidylethanolamine (1-18:1, 2-16:1) [endoplasmic reticulum membrane]. phosphatidylethanolamine (1-18:1, 2-16:1) transport, Golgi membrane-ER membrane, encoded by DRS2.
- phosphatidylethanolamine (1-16:0, 2-18:1) [Golgi membrane] <=> phosphatidylethanolamine (1-16:0, 2-18:1) [endoplasmic reticulum membrane]. phosphatidylethanolamine (1-16:0, 2-18:1) transport, Golgi membrane-ER membrane, encoded by DRS2.
- phosphatidylethanolamine (1-16:1, 2-18:1) [Golgi membrane] <=> phosphatidylethanolamine (1-16:1, 2-18:1) [endoplasmic reticulum membrane]. phosphatidylethanolamine (1-16:1, 2-18:1) transport, Golgi membrane-ER membrane, encoded by DRS2.
- phosphatidylethanolamine (1-18:0, 2-18:1) [Golgi membrane] <=> phosphatidylethanolamine (1-18:0, 2-18:1) [endoplasmic reticulum membrane]. phosphatidylethanolamine (1-18:0, 2-18:1) transport, Golgi membrane-ER membrane, encoded by DRS2.
- phosphatidylethanolamine (1-18:1, 2-18:1) [Golgi membrane] <=> phosphatidylethanolamine (1-18:1, 2-18:1) [endoplasmic reticulum membrane]. phosphatidylethanolamine (1-18:1, 2-18:1) transport, Golgi membrane-ER membrane, encoded by DRS2.